One subsystem of bin26_SPAdes_re-assembly_contigs.fa_assembly.RAST.mdl (vicru93/Community-scale-metabolic-modelling-in-AD), a genome-scale metabolic model of an organism or community that the file does not name: 3 reactions and 1 gene.
The model file names no subsystems; reactions are grouped by the subsystem or pathway that their identifiers have in BiGG, VMH, KEGG or MetaCyc, so a group may be only a fragment of its pathway.

- 2 Acetyl-CoA ⇌ CoA + Acetoacetyl-CoA in the cytosol. Acetyl-CoA:acetyl-CoA C-acetyltransferase (EC 2.3.1.9), encoded by bin26_SPAdes_re-assembly_contigs.fa_assembly.RAST.CDS.38 or bin26_SPAdes_re-assembly_contigs.fa_assembly.RAST.CDS.38.
- FAD + H+ + Myristoyl-CoA → (2E)-Tetradecenoyl-CoA + FADH2 in the cytosol. Tetradecanoyl-CoA:(acceptor) 2,3-oxidoreductase (EC 1.3.3.6, 1.3.99.3, 1.3.99.-, 1.3.99.13), no gene assigned.
- FAD + H+ + Palmitoyl-CoA → FADH2 + (2E)-Hexadecenoyl-CoA in the cytosol. Palmitoyl-CoA:oxygen 2-oxidoreductase (EC 1.3.99.13, 1.3.8.9, 1.3.99.-, 1.3.99.3, 1.3.3.6), no gene assigned.

Subsystem: Fatty Acid Degradation